One subsystem of AGORA2 Enterococcus faecalis B1678, a genome-scale metabolic model of Enterococcus faecalis B1678, version 2.01: 7 reactions and 9 genes.

1. L-arabinitol:NADP oxidoreductase, EC 1.1.1.21
   L-arabinitol + NADP+ <=> L-arabinose + H+ + NADPH  (cytosol)
   Genes: Enterococcus_faecalis_B1678__.RAST.CDS.1721 or Enterococcus_faecalis_B1678__.RAST.CDS.1230

2. D-mannonate hydrolyase, EC 4.2.1.8
   D-Mannonate => 2-Dehydro-3-deoxy-D-gluconate + H2O  (cytosol)
   Genes: Enterococcus_faecalis_B1678__.RAST.CDS.553

3. 2-dehydro-3-deoxygluconokinase, EC 2.7.1.178, 2.7.1.45
   2-Dehydro-3-deoxy-D-gluconate + ATP => 2-Dehydro-3-deoxy-D-gluconate 6-phosphate + ADP + H+  (cytosol)
   Genes: Enterococcus_faecalis_B1678__.RAST.CDS.925 or Enterococcus_faecalis_B1678__.RAST.CDS.2808

4. L-ribulose-5-phosphate 3-epimerase, EC 5.1.3.22, 5.-.-.-
   L-Ribulose 5-phosphate <=> L-Xylulose 5-phosphate  (cytosol)
   Genes: 1157348.3.2936_38.peg

5. L-ribulose-phosphate 4-epimerase, EC 5.1.3.4
   L-Ribulose 5-phosphate <=> D-xylulose 5-phosphate(2-)  (cytosol)
   Genes: Enterococcus_faecalis_B1678__.RAST.CDS.1715

6. Rhamnulokinase, EC 2.7.1.5
   ATP + L-xylulose <=> ADP + H+ + L-Xylulose 1-phosphate  (cytosol)
   Genes: Enterococcus_faecalis_B1678__.RAST.CDS.933

7. xylose isomerase, EC 5.3.1.5
   aldehydo-D-xylose <=> D-xylulose  (cytosol)
   Genes: Enterococcus_faecalis_B1678__.RAST.CDS.1156

Genes: Enterococcus_faecalis_B1678__.RAST.CDS.1721, Enterococcus_faecalis_B1678__.RAST.CDS.1230, Enterococcus_faecalis_B1678__.RAST.CDS.925, Enterococcus_faecalis_B1678__.RAST.CDS.2808, Enterococcus_faecalis_B1678__.RAST.CDS.553, 1157348.3.2936_38.peg, Enterococcus_faecalis_B1678__.RAST.CDS.1715, Enterococcus_faecalis_B1678__.RAST.CDS.933, Enterococcus_faecalis_B1678__.RAST.CDS.1156

Subsystem: Pentose and glucuronate interconversions